One subsystem of PS (uditakankananonononono/mega27-02-virtual-cell), a genome-scale metabolic model of an organism or community that the file does not name: 21 reactions and 24 genes.
The model file names no subsystems; reactions are grouped by the subsystem or pathway that their identifiers have in BiGG, VMH, KEGG or MetaCyc, so a group may be only a fragment of its pathway.

1. Aldehyde dehydrogenase  indole 3 acetaldehyde  NADP, EC 1.2.1.5
   H2O + Indole 3 acetaldehyde + NADP+ → 2 H+ + Indole 3 acetate + NADPH  (cytosol)
   Genes: Dsui_1464

2. 3-deoxy-D-arabino-heptulosonate 7-phosphate synthetase, EC 2.5.1.54
   D-Erythrose 4-phosphate + H2O + Phosphoenolpyruvate → 2-Dehydro-3-deoxy-D-arabino-heptonate 7-phosphate + Phosphate  (cytosol)
   Genes: Dsui_2381 or Dsui_3444

3. 3-dehydroquinate synthase, EC 4.2.3.4
   2-Dehydro-3-deoxy-D-arabino-heptonate 7-phosphate → 3-Dehydroquinate + Phosphate  (cytosol)
   Genes: Dsui_1095

4. 3-dehydroquinate dehydratase, irreversible, EC 4.2.1.10
   3-Dehydroquinate → 3-Dehydroshikimate + H2O  (cytosol)
   Genes: Dsui_0387 or Dsui_2161

5. Shikimate dehydrogenase, EC 1.1.1.25, 1.1.1.282
   3-Dehydroshikimate + H+ + NADPH ⇌ NADP+ + Shikimate  (cytosol)
   Genes: Dsui_0443

6. Shikimate kinase, EC 2.7.1.71
   ATP + Shikimate → ADP + H+ + Shikimate 5-phosphate  (cytosol)
   Genes: Dsui_1094

7. 3-phosphoshikimate 1-carboxyvinyltransferase, EC 2.5.1.19
   Phosphoenolpyruvate + Shikimate 5-phosphate ⇌ 5-O-(1-Carboxyvinyl)-3-phosphoshikimate + Phosphate  (cytosol)
   Genes: Dsui_1942

8. Chorismate synthase, EC 4.2.3.5
   5-O-(1-Carboxyvinyl)-3-phosphoshikimate → Chorismate + Phosphate  (cytosol)
   Genes: Dsui_3204

9. Anthranilate synthase, EC 4.1.3.27
   Chorismate + L-Glutamine → Anthranilate + L-Glutamate + H+ + Pyruvate  (cytosol)
   Genes: Dsui_0170 or (Dsui_0170 and Dsui_0219)

10. Anthranilate phosphoribosyltransferase, EC 2.4.2.18
   Anthranilate + 5-Phospho-alpha-D-ribose 1-diphosphate → Diphosphate + N-(5-Phospho-D-ribosyl)anthranilate  (cytosol)
   Genes: Dsui_0169 or Dsui_1818

11. Phosphoribosylanthranilate isomerase (irreversible), EC 5.3.1.24
   N-(5-Phospho-D-ribosyl)anthranilate → 1-(2-Carboxyphenylamino)-1-deoxy-D-ribulose 5-phosphate  (cytosol)

12. Indole-3-glycerol-phosphate synthase, EC 4.1.1.48
   1-(2-Carboxyphenylamino)-1-deoxy-D-ribulose 5-phosphate + H+ → C'-(3-Indolyl)-glycerol 3-phosphate + CO2 + H2O  (cytosol)
   Genes: Dsui_0168

13. Tryptophan synthase (indoleglycerol phosphate), EC 4.2.1.20
   C'-(3-Indolyl)-glycerol 3-phosphate + L-Serine → Glyceraldehyde 3-phosphate + H2O + L-Tryptophan  (cytosol)
   Genes: Dsui_1054 or Dsui_3191 or Dsui_3192

14. Tryptophan synthase (indoleglycerol phosphate), EC 4.1.2.8, 4.2.1.20
   C'-(3-Indolyl)-glycerol 3-phosphate → Glyceraldehyde 3-phosphate + Indole  (cytosol)
   Genes: Dsui_3191 or Dsui_3192

15. Tryptophan synthase (indole), EC 4.2.1.122, 4.2.1.20
   Indole + L-Serine → H2O + L-Tryptophan  (cytosol)
   Genes: Dsui_3192

16. Phenylalanine transaminase, EC 2.6.1.1, 2.6.1.5, 2.6.1.57, 2.6.1.9
   2-Oxoglutarate + L-Phenylalanine ⇌ L-Glutamate + Phenylpyruvate  (cytosol)
   Genes: Dsui_0132 or Dsui_1904 or Dsui_2433 or Dsui_3376

17. Tyrosine transaminase, EC 2.6.1.1, 2.6.1.5, 2.6.1.57, 2.6.1.9
   2-Oxoglutarate + L-Tyrosine ⇌ 3-(4-Hydroxyphenyl)pyruvate + L-Glutamate  (cytosol)
   Genes: Dsui_0132 or Dsui_1904 or Dsui_2433 or Dsui_3376

18. Tyrosine transaminase  irreversible, EC 2.6.1.1, 2.6.1.5, 2.6.1.57, 2.6.1.9
   3-(4-Hydroxyphenyl)pyruvate + L-Glutamate → 2-Oxoglutarate + L-Tyrosine  (cytosol)
   Genes: Dsui_1904

19. Chorismate mutase, EC 5.4.99.5
   Chorismate → Prephenate  (cytosol)
   Genes: Dsui_1940

20. Prephenate dehydrogenase, EC 1.3.1.12
   NAD+ + Prephenate → 3-(4-Hydroxyphenyl)pyruvate + CO2 + NADH  (cytosol)
   Genes: Dsui_1941

21. Prephenate dehydratase, EC 4.2.1.51, 4.2.1.91
   H+ + Prephenate → CO2 + H2O + Phenylpyruvate  (cytosol)
   Genes: Dsui_1940

Genes: Dsui_1464, Dsui_0169, Dsui_1818, Dsui_0170, Dsui_0219, Dsui_1940, Dsui_3204, Dsui_2381, Dsui_3444, Dsui_1095, Dsui_0387, Dsui_2161, Dsui_0168, Dsui_0132, Dsui_1904, Dsui_2433, Dsui_3376, Dsui_1941, Dsui_1942, Dsui_0443, Dsui_1094, Dsui_1054, Dsui_3191, Dsui_3192

Subsystem: Tyrosine, Tryptophan, and Phenylalanine Metabolism